One subsystem of 1170318.3 (emmamglass/ProbioticsAndWomensHealth), a genome-scale metabolic model of Cutibacterium avidum 44067: 10 reactions and 17 genes.
The model file names no subsystems; reactions are grouped by the subsystem or pathway that their identifiers have in BiGG, VMH, KEGG or MetaCyc, so a group may be only a fragment of its pathway.
Identifiers like pra:PALO_03575 are KEGG genes, often of other species, which seem to stand in for this genome's matching genes.

1. (S)-2,3,4,5-tetrahydropyridine-2,6-dicarboxylate:NAD(P)+ oxidoreductase, EC 1.3.1.26
   tetrahydrodipicolinate + NAD <-> Dihydrodipicolinate + NADH + H+  (cytosol)
   Genes: pra:PALO_03575

2. (S)-2,3,4,5-tetrahydropyridine-2,6-dicarboxylate:NAD(P)+ oxidoreductase, EC 1.3.1.26
   NADP + tetrahydrodipicolinate <-> NADPH + H+ + Dihydrodipicolinate  (cytosol)
   Genes: pra:PALO_03575

3. N-Succinyl-L-2,6-Diaminoheptanedioate:2-Oxoglutarate Amino-Transferase, EC 2.6.1.17
   N-Succinyl-L-2,6-diaminopimelate + 2-Oxoglutarate <-> N-Succinyl-L-2-amino-6-oxopimelate + L-Glutamate  (cytosol)
   Genes: pra:PALO_04335

4. 2-Aminoadipic Aminotransferase, EC 2.6.1.39
   L-2-Aminoadipate + 2-Oxoglutarate <-> L-Glutamate + 2-Oxoadipate  (cytosol)
   Genes: dgi:Desgi_0526 or jag:GJA_900 or pra:PALO_10600

5. Succinyl-Coa:2,3,4,5-Tetrahydropyridine-2,6-Dicarboxylate N-Succinyltransferase, EC 2.3.1.117
   H2O + Succinyl-CoA + tetrahydrodipicolinate <-> N-Succinyl-L-2-amino-6-oxopimelate + CoA  (cytosol)
   Genes: pra:PALO_07635

6. N-Succinyl-LL-2,6-diaminoheptanedioate amidohydrolase, EC 3.5.1.18
   N-Succinyl-L-2,6-diaminopimelate + H2O <-> Succinate + LL-2,6-Diaminopimelate  (cytosol)
   Genes: sagi:MSA_17660 or hgi:ABY42_18025 or pra:PALO_07630

7. DAPE, EC 5.1.1.7
   LL-2,6-Diaminopimelate <-> meso-2,6-Diaminopimelate  (cytosol)
   Genes: pra:PALO_05955

8. Udp-N-Acetylmuramoyl-L-Alanyl-D-Glutamate:(L)-Meso-2,6-Diaminoheptanedioate Gamma-Ligase (Adp-Forming), EC 6.3.2.13
   meso-2,6-Diaminopimelate + UDP-N-acetylmuramoyl-L-alanyl-D-glutamate + ATP -> UDP-N-acetylmuramoyl-L-alanyl-D-gamma-glutamyl-meso-2-6-diaminopimelate + ADP + Phosphate + H+  (cytosol)
   Genes: smur:BWP33_05770 or pra:PALO_07055

9. UDP-N-acetylmuramoyl-L-alanyl-D-glutamyl-meso-2,6-diaminopimeloyl-D-alanyl-D-alanine synthetase, EC 6.3.2.10, 6.3.2.15
   Ala-Ala + ATP + UDP-N-acetylmuramoyl-L-alanyl-D-gamma-glutamyl-meso-2-6-diaminopimelate <-> UDP-N-acetylmuramoyl-L-alanyl-D-glutamyl-6-carboxy-L-lysyl-D-alanyl- D-alanine + ADP + Phosphate + H+  (cytosol)
   Genes: slac:SKTS_14590 or pra:PALO_07050 or hmo:HM1_1592

10. DAP-decarboxylase, EC 4.1.1.20
   H+ + meso-2,6-Diaminopimelate -> L-Lysine + CO2  (cytosol)
   Genes: odi:ODI_R2449 or pra:PALO_04660

Genes: smur:BWP33_05770, pra:PALO_07055, slac:SKTS_14590, pra:PALO_07050, hmo:HM1_1592, pra:PALO_03575, pra:PALO_04335, odi:ODI_R2449, pra:PALO_04660, dgi:Desgi_0526, jag:GJA_900, pra:PALO_10600, pra:PALO_05955, sagi:MSA_17660, hgi:ABY42_18025, pra:PALO_07630, pra:PALO_07635

Subsystem: Lysine biosynthesis